Reactions with no subsystem in an organism or community that the file does not name (part 150 of 167)
Subsystem of consensus_com (YunliEricHsieh/IMIC), a genome-scale metabolic model of an organism or community that the file does not name. It holds 47517 reactions and 12005 genes.

- MNXM11903 => MNXM1 + MNXM8372 + MNXM726712 in the cytosol_8. MNXR96799_c8, encoded by HLX50_12155.
- Thiosulfate + Hydrogen cyanide => H+ + Thiocyanate + Sulfite in the extracellular space. MNXR151670_e8, encoded by HLX50_21775.
- H2O + MNXM725918 => MNXM1105810 + MNXM1105858 in the cytosol_8. MNXR153570_c8, no gene assigned.
- H2O + MNXM2527 => MNXM9 + MNXM89612 in the cytosol_8. MNXR99852_c8, encoded by HLX50_04760 or HLX50_21875.
- H2O + MNXM727715 => 2 MNXM29 in the cytosol_8. MNXR100345_c8, encoded by HLX50_07235 or HLX50_22625.
- H2O + MNXM739788 => MNXM29 + MNXM741664 in the cytosol_8. MNXR152180_c8, encoded by HLX50_07235 or HLX50_22625.
- H2O + MNXM367 => H+ + Glycerol 3-phosphate + Choline in the extracellular space. MNXR100410_e8, encoded by HLX50_13325.
- H2O + MNXM741693 => H+ + Glycerol 3-phosphate + L-Serine in the extracellular space. MNXR145117_e8, encoded by HLX50_13325.
- H2O + MNXM1517 => H+ + Myo-Inositol + Glycerol 3-phosphate in the extracellular space. MNXR189644_e8, no gene assigned.
- Reduced glutathione + H2O => Cys Gly + L-Glutamate in the extracellular space. MNXR100136_e8, encoded by HLX50_21825.
- H2O + MNXM4026 => MNXM741173 + MNXM1105732 in the cytosol_8. MNXR101011_c8, encoded by HLX50_07235 or HLX50_22625.
- H2O + MNXM3448 => MNXM1 + MNXM1107900 + MNXM1106082 in the cytosol_8. MNXR101187_c8, no gene assigned.
- H2O + MNXM1106082 => MNXM1 + MNXM66 + MNXM218 in the cytosol_8. MNXR145114_c8, encoded by HLX50_08825.
- H2O + MNXM3453 => MNXM1 + MNXM1107900 + MNXM1106891 in the cytosol_8. MNXR101194_c8, no gene assigned.
- Two linked disacharide pentapeptide murein units (uncrosslinked, middle of chain) => D-Alanine + Two disacharide linked murein units, pentapeptide crosslinked tetrapeptide (A2pm->D-ala) (middle of chain) in the extracellular space. MNXR145560_e8, encoded by HLX50_12290 or HLX50_20600 or HLX50_21105 or HLX50_22315.
- Two linked disacharide pentapeptide murein units (uncrosslinked, middle of chain) => D-Alanyl-D-alanine + Two disacharide linked murein units, pentapeptide corsslinked tripeptide (A2pm->A2pm) (middle of chain) in the extracellular space. MNXR152188_e8, encoded by HLX50_12290 or HLX50_20600.
- Three linked disacharide pentapeptide murein units (uncrosslinked, middle of chain) => 2 D-Alanine + Three disacharide linked murein units (pentapeptide crosslinked tetrapeptide (A2pm->D-ala) tetrapeptide corsslinked tetrapeptide (A2pm->D-ala)) (middle of chain) in the extracellular space. MNXR152190_e8, encoded by HLX50_12290 or HLX50_20600 or HLX50_22315.
- Two linked disacharide pentapeptide murein units (uncrosslinked, middle of chain) + H2O => D-Alanine + Two linked disacharide pentapeptide and tetrapeptide murein units (uncrosslinked, middle of chain) in the extracellular space. MNXR145562_e8, encoded by HLX50_12125 or HLX50_19575 or HLX50_21120.
- Two linked disacharide pentapeptide murein units (uncrosslinked, middle of chain) + H2O => D-Alanyl-D-alanine + Two linked disacharide pentapeptide and tripeptide murein units (uncrosslinked, middle of chain) in the extracellular space. MNXR152206_e8, encoded by HLX50_18850.
- Phosphatidylglycerophosphate (didodecanoyl, n-C12:0) + H2O => Phosphatidylglycerol (didodecanoyl, n-C12:0) + Phosphate in the extracellular space. MNXR102560_e8, encoded by HLX50_22250.
- Phosphatidylglycerophosphate (ditetradecanoyl, n-C14:0) + H2O => Phosphatidylglycerol (ditetradecanoyl, n-C14:0) + Phosphate in the extracellular space. MNXR102561_e8, encoded by HLX50_22250.
- Phosphatidylglycerophosphate (ditetradec-7-enoyl, n-C14:1) + H2O => Phosphatidylglycerol (ditetradec-7-enoyl, n-C14:1) + Phosphate in the extracellular space. MNXR102562_e8, encoded by HLX50_22250.
- Phosphatidylglycerophosphate (dihexadecanoyl, n-C16:0) + H2O => Phosphatidylglycerol (dihexadecanoyl, n-C16:0) + Phosphate in the extracellular space. MNXR145980_e8, encoded by HLX50_22250.
- Phosphatidylglycerophosphate (dihexadec-9-enoyl, n-C16:1) + H2O => Phosphatidylglycerol (dihexadec-9-enoyl, n-C16:1) + Phosphate in the extracellular space. MNXR145982_e8, encoded by HLX50_22250.
- Phosphatidylglycerophosphate (dioctadecanoyl, n-C18:0) + H2O => Phosphatidylglycerol (dioctadecanoyl, n-C18:0) + Phosphate in the extracellular space. MNXR145984_e8, encoded by HLX50_22250.
- Phosphatidylglycerophosphate (dioctadec-11-enoyl, n-C18:1) + H2O => Phosphatidylglycerol (dioctadec-11-enoyl, n-C18:1) + Phosphate in the extracellular space. MNXR102567_e8, encoded by HLX50_22250.
- Phosphatidylethanolamine (didodecanoyl, n-C12:0) + H2O => H+ + Dodecanoate (n-C12:0) + MNXM34808 in the extracellular space. MNXR102974_e8, encoded by HLX50_06685.
- Phosphatidylethanolamine (ditetradecanoyl, n-C14:0) + H2O => H+ + Tetradecanoate (n-C14:0) + 2-Acyl-sn-glycero-3-phosphoethanolamine (n-C14:0) in the extracellular space. MNXR102975_e8, encoded by HLX50_06685.
- Phosphatidylethanolamine (ditetradec-7-enoyl, n-C14:1) + H2O => H+ + Tetradecenoate (n-C14:1) + MNXM3447 in the extracellular space. MNXR102976_e8, encoded by HLX50_06685.
- Phosphatidylethanolamine (dihexadecanoyl, n-C16:0) + H2O => H+ + Hexadecanoate (n-C16:0) + 2-Acyl-sn-glycero-3-phosphoethanolamine (n-C16:0) in the extracellular space. MNXR102977_e8, encoded by HLX50_06685.
- Phosphatidylethanolamine (dihexadec-9enoyl, n-C16:1) + H2O => H+ + Hexadecenoate (n-C16:1) + 2-Acyl-sn-glycero-3-phosphoethanolamine (n-C16:1) in the extracellular space. MNXR102978_e8, encoded by HLX50_06685.
- Phosphatidylethanolamine (dioctadecanoyl, n-C18:0) + H2O => H+ + Octadecanoate (n-C18:0) + 2-Acyl-sn-glycero-3-phosphoethanolamine (n-C18:0) in the extracellular space. MNXR146078_e8, encoded by HLX50_06685.
- Phosphatidylethanolamine (dioctadec-11-enoyl, n-C18:1) + H2O => H+ + Octadecenoate (n-C18:1) + 2-Acyl-sn-glycero-3-phosphoethanolamine (n-C18:1) in the extracellular space. MNXR102980_e8, encoded by HLX50_06685.
- Phosphatidylethanolamine (didodecanoyl, n-C12:0) + H2O => H+ + 1-Acyl-sn-glycero-3-phosphoethanolamine (n-C12:0) + Dodecanoate (n-C12:0) in the extracellular space. MNXR102996_e8, encoded by HLX50_06685.
- Phosphatidylethanolamine (ditetradec-7-enoyl, n-C14:1) + H2O => H+ + Tetradecenoate (n-C14:1) + 1-Acyl-sn-glycero-3-phosphoethanolamine (n-C14:1) in the extracellular space. MNXR102998_e8, encoded by HLX50_06685.
- Phosphatidylethanolamine (dihexadec-9enoyl, n-C16:1) + H2O => H+ + Hexadecenoate (n-C16:1) + 1-Acyl-sn-glycero-3-phosphoethanolamine (n-C16:1) in the extracellular space. MNXR103000_e8, encoded by HLX50_06685.
- MNXM1092967 => MNXM1094076 in the extracellular space. MNXR162427_e8, no gene assigned.
- H2O + MNXM1104119 => MNXM1105760 + MNXM733066 in the cytosol_8. MNXR188834_c8, no gene assigned.
- Trehalose + H2O => 2 D-Glucose in the extracellular space. MNXR192384_e8, no gene assigned.
- Undecaprenyl diphosphate + H2O => H+ + Undecaprenyl phosphate + Phosphate in the extracellular space. MNXR146667_e8, encoded by HLX50_02955.
- H2O + MNXM1106005 => 2 MNXM1105935 in the cytosol_8. MNXR190172_c8, no gene assigned.
- H2O + MNXM4428 => MNXM26 + MNXM729302 in the cytosol_8. MNXR95815_c8, encoded by HLX50_17435.
- H2O + MNXM2074 => MNXM9 + MNXM222 in the cytosol_8. MNXR102543_c8, encoded by HLX50_04835.
- MNXM232 + MNXM222 => MNXM191 + MNXM69 in the cytosol_8. MNXR100339_c8, encoded by HLX50_21235 and HLX50_21240 and HLX50_21245.
- H2O + MNXM739483 => MNXM1 + MNXM729595 + MNXM737340 in the cytosol_8. MNXR99706_c8, encoded by HLX50_08155.
- H2O + MNXM892 => 2 MNXM1 + MNXM9 + MNXM727604 in the cytosol_8. MNXR126095_c8, no gene assigned.
- MNXM1836 => H2O + MNXM727325 in the cytosol_8. MNXR147685_c8, encoded by HLX50_21060.
- H2O + MNXM4752 => MNXM9 + MNXM694 in the cytosol_8. MNXR103265_c8, encoded by HLX50_20500.
- H2O + MNXM3867 => MNXM9 + MNXM526 in the cytosol_8. MNXR105353_c8, encoded by HLX50_03305 or HLX50_10805.
- MNXM1734 => H2O + MNXM1627 in the cytosol_8. MNXR99957_c8, encoded by HLX50_21060.
- 2 H2O + MNXM1746 => MNXM729302 + MNXM383 in the cytosol_8. MNXR102070_c8, encoded by HLX50_08055.
- H2O + MNXM2239 => MNXM729302 + MNXM383 in the cytosol_8. MNXR154639_c8, encoded by HLX50_17435.
- H2O + MNXM2617 => MNXM729302 + MNXM1312 in the cytosol_8. MNXR154640_c8, encoded by HLX50_17435.
- H2O + MNXM1105905 => 2 MNXM1 + MNXM727276 + MNXM1105919 in the cytosol_8. MNXR148109_c8, encoded by HLX50_05380.
- H2O + MNXM1104129 => MNXM1105934 + MNXM732114 in the cytosol_8. MNXR148201_c8, no gene assigned.
- H2O + MNXM1104521 => MNXM1105934 + MNXM729462 in the cytosol_8. MNXR148588_c8, no gene assigned.
- 2 H2O + MNXM4430 => MNXM729302 + MNXM728199 in the cytosol_8. MNXR109509_c8, encoded by HLX50_05200.
- H2O + MNXM30800 => MNXM1 + MNXM1107795 + MNXM728199 in the cytosol_8. MNXR109513_c8, encoded by HLX50_16370 or HLX50_17350.
- MNXM1107905 => MNXM1106156 + MNXM13 in the cytosol_8. MNXR191991_c8, encoded by HLX50_10095.
- H2O + MNXM3208 => MNXM729302 + MNXM728199 in the cytosol_8. MNXR95816_c8, encoded by HLX50_17435.
- H2O + MNXM1545 => MNXM729302 + MNXM1122 in the cytosol_8. MNXR109682_c8, encoded by HLX50_02435 or HLX50_07695.
- H2O + MNXM1092627 => MNXM729302 + MNXM217 in the cytosol_8. MNXR109702_c8, encoded by HLX50_17435.
- 2 H2O + MNXM3919 => MNXM729302 + MNXM217 in the cytosol_8. MNXR109703_c8, encoded by HLX50_08055.
- MNXM1107793 => MNXM741356 in the cytosol_8. MNXR192341_c8, encoded by HLX50_11275.
- H2O + MNXM1104465 => 2 MNXM1 + MNXM727276 + MNXM738432 in the cytosol_8. MNXR125932_c8, encoded by HLX50_02025.
- H2O + MNXM737914 => MNXM1 + MNXM9 + MNXM730849 in the cytosol_8. MNXR149859_c8, encoded by HLX50_10805.
- H2O + MNXM7311 => 2 MNXM95327 in the cytosol_8. MNXR106363_c8, encoded by HLX50_04495 or HLX50_04930 or HLX50_19460.
- H2O + MNXM731274 => MNXM729302 + MNXM739620 in the cytosol_8. MNXR148454_c8, encoded by HLX50_17435.
- H2O + MNXM734337 => MNXM741173 + MNXM726751 in the cytosol_8. MNXR135277_c8, encoded by HLX50_21825.
- H2O + MNXM97270 => MNXM490899 + MNXM728358 in the cytosol_8. MNXR148549_c8, encoded by HLX50_04320.
- H2O + MNXM727115 => MNXM1105934 + MNXM737637 in the cytosol_8. MNXR148823_c8, no gene assigned.
- H2O + MNXM5970 => MNXM1104679 + MNXM88342 in the cytosol_8. MNXR189594_c8, no gene assigned.
- H2O + MNXM1103962 => 2 MNXM1 + MNXM727276 + MNXM2976 in the cytosol_8. MNXR188754_c8, no gene assigned.
- H2O + MNXM741812 => 2 MNXM1 + MNXM727276 + MNXM1108303 in the cytosol_8. MNXR153479_c8, no gene assigned.
- H2O + MNXM1105681 => 2 MNXM1 + MNXM727276 + MNXM727959 in the cytosol_8. MNXR191312_c8, no gene assigned.
- H2O + MNXM1104071 => 2 MNXM1 + MNXM727276 + MNXM3995 in the cytosol_8. MNXR190990_c8, no gene assigned.
- H2O + MNXM1104037 => 2 MNXM1 + MNXM727276 + MNXM5607 in the cytosol_8. MNXR189199_c8, no gene assigned.
- H2O + MNXM1104493 => 2 MNXM1 + MNXM727276 + MNXM1107770 in the cytosol_8. MNXR146771_c8, no gene assigned.
- H2O + MNXM6129 => MNXM1 + MNXM11 + MNXM3196 in the cytosol_8. MNXR111800_c8, encoded by HLX50_04495 or HLX50_04930 or HLX50_19460.
- H2O + MNXM40494 => MNXM1108206 + MNXM1105732 in the cytosol_8. MNXR123344_c8, encoded by HLX50_07235.
- H2O + MNXM55287 => MNXM29 + MNXM738804 in the cytosol_8. MNXR123343_c8, encoded by HLX50_07235.
- H2O + MNXM731366 => MNXM29 + MNXM1108206 in the cytosol_8. MNXR140947_c8, encoded by HLX50_07235.
- H2O + MNXM40495 => MNXM37 + MNXM1105732 in the cytosol_8. MNXR123345_c8, encoded by HLX50_07235.
- H2O + MNXM15783 => MNXM29 + MNXM1105732 in the cytosol_8. MNXR123346_c8, encoded by HLX50_07235.
- H2O + MNXM40496 => MNXM1105732 + MNXM1107769 in the cytosol_8. MNXR123347_c8, encoded by HLX50_07235.
- H2O + MNXM729872 => MNXM1105732 + MNXM1106761 in the cytosol_8. MNXR123348_c8, encoded by HLX50_07235.
- H2O + MNXM55276 => MNXM29 + MNXM37 in the cytosol_8. MNXR123351_c8, encoded by HLX50_07235.
- H2O + MNXM1106005 => 2 MNXM2138 in the cytosol_8. MNXR173074_c8, no gene assigned.
- H2O + MNXM91795 => MNXM584 in the cytosol_8. MNXR107498_c8, encoded by HLX50_11265.
- H2O + MNXM1105905 => 2 MNXM1 + MNXM727276 + MNXM1105920 in the cytosol_8. MNXR173332_c8, encoded by HLX50_05380.
- H2O + MNXM1104129 => MNXM732114 + MNXM2543 in the cytosol_8. MNXR173336_c8, no gene assigned.
- H2O + MNXM1104521 => MNXM729462 + MNXM2543 in the cytosol_8. MNXR169131_c8, no gene assigned.
- H2O + MNXM727115 => MNXM737637 + MNXM2543 in the cytosol_8. MNXR173393_c8, no gene assigned.
- H2O + MNXM11529 => MNXM9 + MNXM1108092 in the cytosol_8. MNXR122463_c8, encoded by HLX50_03305 or HLX50_10805.
- H2O + MNXM367 => MNXM1 + MNXM66 + MNXM90 in the cytosol_8. MNXR100410_c8, encoded by HLX50_08825 and HLX50_13325.
- H2O + MNXM1137716 => MNXM9 + MNXM1105941 in the cytosol_8. MNXR195409_c8, encoded by HLX50_21875 and HLX50_04760.
- H2O + MNXM83848 => 2 MNXM1 + MNXM727276 + MNXM83847 in the cytosol_8. MNXR135801_c8, encoded by HLX50_06460.
- H2O + MNXM146502 => MNXM1 + MNXM1106891 + MNXM83847 in the cytosol_8. MNXR135887_c8, encoded by HLX50_20050.
- H2O + MNXM2063 => MNXM9 + MNXM1105941 in the cytosol_8. MNXR189729_c8, encoded by HLX50_21875 and HLX50_04760.
- H2O + MNXM1106687 => MNXM1 + MNXM1101474 + MNXM1104823 in the cytosol_8. MNXR106766_c8, encoded by HLX50_19370.
- H2O + MNXM146497 => MNXM1 + MNXM734941 + MNXM83847 in the cytosol_8. MNXR135882_c8, encoded by HLX50_20050.
- MNXM728213 => H2O + MNXM555 in the cytosol_8. MNXR146201_c8, no gene assigned.
- H2O + MNXM5490 => 2 MNXM1 + MNXM66 + MNXM83847 in the cytosol_8. MNXR135863_c8, encoded by HLX50_20050.
- H2O + MNXM739017 => MNXM59271 + MNXM3060 in the cytosol_9. MNXR152897_c9, encoded by HLX52_01625.
- H2O + MNXM3060 => MNXM1105935 + MNXM90585 in the cytosol_9. MNXR190619_c9, encoded by HLX52_06095.
- MNXM3 + MNXM1105935 => MNXM1 + MNXM40333 + MNXM1105999 in the cytosol_9. MNXR190109_c9, no gene assigned.
- H2O + MNXM1105999 => MNXM26 + MNXM1104065 in the cytosol_9. MNXR190617_c9, encoded by HLX52_00650.
- MNXM1104065 => MNXM1104944 in the cytosol_9. MNXR188639_c9_r, encoded by HLX52_05770.
- MNXM1104266 + MNXM1104944 => MNXM1 + MNXM727276 + MNXM1105798 in the cytosol_9. MNXR109490_c9, encoded by HLX52_04390 or HLX52_04890.
- MNXM1 + MNXM1101474 + MNXM1105798 => MNXM11 + MNXM1104529 in the cytosol_9. MNXR106519_c9, encoded by HLX52_04390 or HLX52_04890.
- H2O + MNXM1104529 => MNXM1 + MNXM1105881 + MNXM1102128 in the cytosol_9. MNXR189886_c9, encoded by HLX52_01125 or HLX52_04915.
- H2O + MNXM1102128 => MNXM1 + MNXM9 + MNXM1104823 in the cytosol_9. MNXR188497_c9, encoded by HLX52_02795.
- H2O + MNXM1104823 => MNXM9 + MNXM1103104 in the cytosol_9. MNXR188529_c9, encoded by HLX52_06935 or HLX52_09285.
- MNXM3 + MNXM1103104 => MNXM1 + MNXM40333 + MNXM1104823 in the cytosol_9. MNXR188986_c9, encoded by HLX52_08680.
- MNXM3 + MNXM1104823 => MNXM40333 + MNXM1102128 in the cytosol_9. MNXR188974_c9, encoded by HLX52_06455 or HLX52_14015.
- MNXM3 + MNXM1102128 => MNXM40333 + MNXM1101474 in the cytosol_9. MNXR188501_c9, encoded by HLX52_11240 or HLX52_13695.
- MNXM3 + MNXM729302 + MNXM1101474 => 2 MNXM1 + MNXM9 + MNXM40333 + MNXM1103718 in the cytosol_9. MNXR190281_c9, encoded by HLX52_06815.
- MNXM1103718 + MNXM1107898 => MNXM1 + MNXM1102191 + MNXM1106095 in the cytosol_9. MNXR173114_c9, encoded by HLX52_00165.
- H2O + MNXM1102191 => MNXM1 + MNXM9 + MNXM1103302 in the cytosol_9. MNXR190800_c9, encoded by HLX52_02795.
- MNXM1103718 + MNXM1103302 => 2 MNXM1102191 in the cytosol_9. MNXR96876_c9, encoded by HLX52_13695.
- MNXM3 + MNXM1102191 => MNXM40333 + MNXM1103718 in the cytosol_9. MNXR188503_c9, encoded by HLX52_11240 or HLX52_13695.
- MNXM1103718 + MNXM731056 => MNXM1 + MNXM1102191 + MNXM1103932 in the cytosol_9. MNXR155393_c9, encoded by HLX52_00165.
- MNXM1 + MNXM73 + MNXM1102191 => MNXM23 + MNXM1103718 in the cytosol_9. MNXR188730_c9, encoded by HLX52_07510.
- MNXM1103718 + MNXM266 => MNXM1102191 + MNXM411 in the cytosol_9. MNXR97054_c9, encoded by HLX52_13695.
- MNXM741334 + MNXM1102191 => H2O + MNXM729076 + MNXM411 in the cytosol_9. MNXR146326_c9, encoded by HLX52_11085 or HLX52_11465 or HLX52_12430 or (HLX52_07785 and HLX52_13980) or (HLX52_07785 and HLX52_11085 and HLX52_13980) or (HLX52_07785 and HLX52_12430 and HLX52_13980).
- MNXM3 + MNXM411 => MNXM40333 + MNXM360 in the cytosol_9. MNXR101939_c9, encoded by HLX52_11240 or HLX52_13695.
- MNXM1 + H2O + MNXM360 => MNXM729302 + MNXM452 in the cytosol_9. MNXR155694_c9, encoded by HLX52_07135.
- H2O + MNXM452 => MNXM1 + MNXM11 + MNXM234 in the cytosol_9. MNXR97822_c9, encoded by HLX52_02760.
- MNXM11 + MNXM1103557 => MNXM1104453 + MNXM235 in the cytosol_9. MNXR188600_c9, encoded by HLX52_12725.
- MNXM168 + MNXM1104453 => MNXM11 + MNXM728294 in the cytosol_9. MNXR190607_c9, encoded by HLX52_13720.
- H2O + MNXM11 => MNXM1 + 2 MNXM9 in the cytosol_9. MNXR145285_c9, encoded by HLX52_06935 or HLX52_10195 or HLX52_11390.
- MNXM1 + MNXM10 + MNXM1526 => MNXM2861 + MNXM8 in the cytosol_9. MNXR94691_c9, encoded by HLX52_08045.
- MNXM2861 + MNXM8 => MNXM1 + MNXM10 + MNXM1526 in the cytosol_9. MNXR94691_c9_r, encoded by HLX52_08045.
- MNXM1 + MNXM10 + MNXM1091973 => MNXM8 + MNXM1091958 in the cytosol_9. MNXR154037_c9, encoded by HLX52_09110.
- MNXM3 + MNXM1091958 => MNXM1 + MNXM40333 + MNXM1091976 in the cytosol_9. MNXR154021_c9, no gene assigned.
- MNXM1091976 => MNXM9 + MNXM1091936 in the cytosol_9. MNXR154042_c9, no gene assigned.
- MNXM1091936 => MNXM1091728 in the cytosol_9. MNXR154043_c9, no gene assigned.
- H2O + MNXM1091728 => MNXM147789 in the cytosol_9. MNXR154044_c9, no gene assigned.
- MNXM5 + MNXM147789 => MNXM1 + MNXM738702 + MNXM1091932 in the cytosol_9. MNXR153944_c9, encoded by HLX52_04130.
- MNXM727276 + MNXM1091932 => MNXM1104266 + MNXM1106156 in the cytosol_9. MNXR159074_c9, encoded by HLX52_04135.
- MNXM1 + MNXM10 + MNXM1104266 + MNXM75 => MNXM8 + MNXM727276 + MNXM1137654 in the cytosol_9. MNXR154160_c9, no gene assigned.
- MNXM8 + MNXM727276 + MNXM1137654 => MNXM1 + MNXM10 + MNXM1104266 + MNXM75 in the cytosol_9. MNXR154160_c9_r, no gene assigned.
- MNXM1 + MNXM10 + MNXM435 => MNXM8 + MNXM89612 in the cytosol_9. MNXR95709_c9, encoded by HLX52_08045 or HLX52_09910.
- MNXM8 + MNXM89612 => MNXM1 + MNXM10 + MNXM460 in the cytosol_9. MNXR100326_c9, encoded by HLX52_06700 or HLX52_08045.
- MNXM1 + MNXM10 + MNXM821 => MNXM8 + MNXM6396 in the cytosol_9. MNXR95727_c9, encoded by HLX52_08045.
- MNXM8 + MNXM6396 => MNXM1 + MNXM10 + MNXM821 in the cytosol_9. MNXR95727_c9_r, encoded by HLX52_08045.
- MNXM1 + MNXM10 + MNXM807 => MNXM8 + MNXM480 in the cytosol_9. MNXR134417_c9, encoded by HLX52_05725.
- H2O + MNXM1104774 + MNXM480 => MNXM727276 + MNXM1563 in the cytosol_9. MNXR188900_c9, encoded by HLX52_06430.
- MNXM741173 + MNXM1563 => MNXM20 + MNXM729177 in the cytosol_9. MNXR104301_c9_r, encoded by HLX52_12215 or HLX52_14000.
- 2 MNXM1 + H2O + MNXM1104266 + MNXM20 => MNXM727276 + MNXM1104627 in the cytosol_9. MNXR188216_c9, no gene assigned.
- MNXM1104627 => MNXM984 in the cytosol_9. MNXR143678_c9, no gene assigned.
- MNXM8 + MNXM984 => MNXM10 + MNXM13 + MNXM263 in the cytosol_9. MNXR107239_c9, encoded by HLX52_06360.
- MNXM1 + MNXM10 + MNXM281 => MNXM8 + MNXM1103936 in the cytosol_9. MNXR190916_c9, no gene assigned.
- MNXM1103936 + MNXM737787 => H2O + MNXM29 + MNXM1102150 in the cytosol_9. MNXR188117_c9, encoded by HLX52_02095 or HLX52_13835.
- H2O + MNXM1102150 + MNXM732866 => MNXM1103936 + MNXM959 in the cytosol_9. MNXR188445_c9, encoded by HLX52_10240.
- MNXM8 + MNXM29 + MNXM1103936 => MNXM10 + MNXM13 + MNXM729302 + MNXM1102150 in the cytosol_9. MNXR188141_c9, encoded by HLX52_04725 or (HLX52_11000 and HLX52_14450) or (HLX52_01600 and HLX52_10990 and HLX52_10995 and HLX52_11000).
- MNXM1 + MNXM10 + MNXM606 => MNXM8 + H2O + MNXM132 in the cytosol_9. MNXR97524_c9, encoded by HLX52_04970 or HLX52_14020.
- MNXM132 + MNXM83 => MNXM11 + MNXM100 in the cytosol_9. MNXR97512_c9, encoded by HLX52_10770.
- MNXM83 + MNXM100 => MNXM11 + MNXM1103344 in the cytosol_9. MNXR191085_c9, encoded by HLX52_10770.
- H2O + MNXM249 + MNXM1103344 => MNXM11 + MNXM1107744 in the cytosol_9. MNXR115959_c9, encoded by HLX52_02685.
- MNXM3 + MNXM11 => MNXM40333 + MNXM332 in the cytosol_9. MNXR103113_c9, encoded by HLX52_11385.
- H2O + MNXM332 => MNXM1 + MNXM11 + MNXM9 in the cytosol_9. MNXR103069_c9, encoded by HLX52_06935 or HLX52_11390.
- MNXM1 + MNXM11 + MNXM1103365 => MNXM1104453 + MNXM736127 in the cytosol_9. MNXR152886_c9, encoded by HLX52_13720.
- MNXM1104453 + MNXM188 => MNXM11 + MNXM1489 in the cytosol_9. MNXR190678_c9, encoded by HLX52_09780 or HLX52_09785.
- MNXM11 + MNXM1092494 => MNXM3 + MNXM26 in the cytosol_9. MNXR154173_c9_r, encoded by HLX52_11400.
- MNXM3 + MNXM26 => MNXM11 + MNXM1092494 in the cytosol_9. MNXR154173_c9, encoded by HLX52_11400.
- MNXM727276 + MNXM1092494 => MNXM728294 + MNXM1104266 in the cytosol_9. MNXR154172_c9, encoded by HLX52_11400.
- MNXM3 + MNXM1104266 + MNXM60 => MNXM1 + MNXM9 + MNXM40333 + MNXM1106093 in the cytosol_9. MNXR190515_c9, encoded by HLX52_05530 or (HLX52_09380 and HLX52_12040 and HLX52_12045) or (HLX52_05530 and HLX52_09380 and HLX52_12040 and HLX52_12045).
- 3 MNXM1 + 2 MNXM738702 + MNXM750 + MNXM1106093 => H2O + 2 MNXM5 + MNXM13 + MNXM727276 + MNXM1043 in the cytosol_9. MNXR191045_c9, encoded by HLX52_12565.
- 3 MNXM1 + 2 MNXM738702 + MNXM1106093 + MNXM1043 => H2O + 2 MNXM5 + MNXM402 + MNXM13 + MNXM727276 in the cytosol_9. MNXR191049_c9, encoded by HLX52_12565.
- H2O + MNXM3 + MNXM13 + MNXM1105983 => 2 MNXM1 + MNXM9 + MNXM40333 + MNXM737371 in the cytosol_9. MNXR136160_c9, encoded by HLX52_04010 or (HLX52_04005 and HLX52_04010).
- 2 MNXM1 + MNXM957 + MNXM738702 => MNXM114 + MNXM5 in the cytosol_9. MNXR106884_c9, no gene assigned.
- MNXM114 + MNXM1105936 => MNXM1 + MNXM1105762 + MNXM1105060 in the cytosol_9. MNXR192607_c9, encoded by HLX52_11625.
- MNXM8 + 2 H2O + MNXM1105060 => MNXM1 + MNXM10 + MNXM741173 in the cytosol_9. MNXR102301_c9, encoded by HLX52_11625.
- MNXM1 + MNXM10 + MNXM1105936 => MNXM8 + MNXM1105762 in the cytosol_9. MNXR192650_c9, encoded by HLX52_12415.
- MNXM1105762 + MNXM12236 => MNXM1105936 + MNXM12233 in the cytosol_9. MNXR157283_c9, encoded by HLX52_01275.
- 2 MNXM1 + MNXM1105936 + MNXM1093205 => MNXM1105762 + MNXM1093195 in the cytosol_9. MNXR154230_c9, encoded by HLX52_06085.
- H2O + MNXM1093195 => MNXM1091802 in the cytosol_9. MNXR156088_c9, encoded by HLX52_04130.
- MNXM8 + MNXM1091802 => MNXM1 + MNXM10 + MNXM1091891 in the cytosol_9. MNXR158003_c9, encoded by HLX52_04130.
- MNXM727276 + MNXM1091891 => MNXM1104266 + MNXM733470 in the cytosol_9. MNXR159019_c9, encoded by HLX52_04135.
- MNXM1104266 + MNXM458 => MNXM26 + MNXM1104300 in the cytosol_9. MNXR147175_c9, no gene assigned.
- MNXM1104300 + MNXM1105936 => MNXM1105762 + MNXM1104270 in the cytosol_9. MNXR192394_c9, encoded by HLX52_06085 or HLX52_09270.
- MNXM1 + MNXM10 + MNXM1104270 => MNXM8 + MNXM1104300 in the cytosol_9. MNXR152811_c9, encoded by HLX52_05350.
- 4 MNXM1 + MNXM3 + MNXM1104300 + MNXM60 => MNXM9 + MNXM40333 + MNXM1104259 in the cytosol_9. MNXR150454_c9, encoded by HLX52_06290.
- MNXM40333 + MNXM1093418 => MNXM1 + MNXM10 + MNXM728294 + MNXM9 in the cytosol_9. MNXR159747_c9, encoded by HLX52_02290.
- MNXM1 + MNXM10 + MNXM1105927 => MNXM8 + MNXM1107623 in the cytosol_9. MNXR192657_c9, encoded by HLX52_12415.
- 2 MNXM1107801 + MNXM1107623 => 2 MNXM1 + 4 MNXM1107753 + MNXM1105927 + 2 MNXM726711 in the cytosol_9. MNXR157438_c9, encoded by HLX52_13180.
- H2O + MNXM1105927 => MNXM9 + MNXM270 in the cytosol_9. MNXR192636_c9, encoded by HLX52_13395.
- MNXM3 + MNXM270 => MNXM1 + MNXM40333 + MNXM1105927 in the cytosol_9. MNXR192609_c9, encoded by HLX52_04950.
- MNXM1 + MNXM3 + MNXM1105927 => MNXM11 + MNXM1105936 in the cytosol_9. MNXR192638_c9, encoded by HLX52_04950.
- MNXM1105936 + MNXM1093438 => 2 MNXM1 + MNXM1105762 + MNXM1093436 in the cytosol_9. MNXR154231_c9, encoded by HLX52_06085.
- H2O + MNXM1093436 => MNXM1091809 in the cytosol_9. MNXR156089_c9, encoded by HLX52_04130.
- MNXM8 + MNXM1091809 => MNXM1 + MNXM10 + MNXM1091893 in the cytosol_9. MNXR158004_c9, encoded by HLX52_04130.
- MNXM727276 + MNXM1091893 => MNXM1104266 + MNXM1093205 in the cytosol_9. MNXR159023_c9, encoded by HLX52_04135.
- H2O + MNXM1104266 + MNXM46 => MNXM1 + MNXM727276 + MNXM1107753 in the cytosol_9. MNXR190844_c9, encoded by HLX52_08125 or HLX52_08545.
- MNXM1107753 => MNXM89661 in the cytosol_9. MNXR191571_c9, encoded by HLX52_01560 or HLX52_08120 or HLX52_08665.
- MNXM89661 => MNXM25 + MNXM69 in the cytosol_9. MNXR191123_c9, encoded by HLX52_00620.
- MNXM232 + MNXM25 => MNXM737340 + MNXM191 in the cytosol_9. MNXR99641_c9, encoded by HLX52_08540 or (HLX52_08525 and HLX52_08530 and HLX52_08535) or (HLX52_08525 and HLX52_08530 and HLX52_08540) or (HLX52_08525 and HLX52_08530 and HLX52_08535 and HLX52_08540).
- MNXM1 + MNXM1102167 + MNXM191 => MNXM1102072 + MNXM732601 in the cytosol_9. MNXR153380_c9_r, encoded by HLX52_13990.
- MNXM1102072 + MNXM726864 => MNXM1140 + MNXM733831 in the cytosol_9. MNXR152974_c9, encoded by HLX52_14170.
- MNXM3 + MNXM13 + MNXM1140 => 3 MNXM1 + MNXM9 + MNXM40333 + MNXM1020 in the cytosol_9. MNXR97180_c9, encoded by HLX52_14190.
- MNXM1102072 + MNXM1020 + MNXM1107418 => MNXM1 + MNXM1103313 + MNXM738804 + MNXM304 in the cytosol_9. MNXR138149_c9, encoded by HLX52_14175.
- H2O + MNXM1103313 => MNXM168 + MNXM736134 in the cytosol_9. MNXR152703_c9, no gene assigned.
- MNXM1 + H2O + MNXM168 => MNXM729302 + MNXM732487 in the cytosol_9. MNXR152871_c9, encoded by HLX52_10950.
- MNXM729302 + MNXM337 => MNXM1 + H2O + MNXM23 + MNXM188 in the cytosol_9. MNXR152986_c9, encoded by HLX52_09780.
- MNXM1 + MNXM738702 + MNXM1092831 => MNXM5 + MNXM1104631 in the cytosol_9. MNXR153844_c9, encoded by HLX52_09760.
- MNXM1 + MNXM738702 + MNXM1104631 => MNXM5 + MNXM1092836 in the cytosol_9. MNXR148962_c9, encoded by HLX52_06295 or HLX52_06320.
- MNXM8 + MNXM1092836 => MNXM1 + MNXM10 + MNXM1104631 in the cytosol_9. MNXR152817_c9, encoded by HLX52_09270.
- MNXM1 + MNXM10 + MNXM20 + MNXM37 => MNXM8 + 2 MNXM741173 in the cytosol_9. MNXR100289_c9, encoded by HLX52_07915.
- MNXM3 + MNXM741173 + MNXM722728 => MNXM1 + MNXM9 + MNXM40333 + MNXM281 in the cytosol_9. MNXR140043_c9, encoded by HLX52_05535.
- MNXM1 + MNXM738702 + MNXM1091973 => MNXM5 + MNXM1091958 in the cytosol_9. MNXR154038_c9, encoded by HLX52_09110.
- MNXM5 + MNXM664 => MNXM1 + MNXM738702 + MNXM1467 in the cytosol_9. MNXR95421_c9, encoded by HLX52_06715.
- MNXM1 + MNXM10 + MNXM1467 => MNXM8 + MNXM1137654 in the cytosol_9. MNXR195416_c9, encoded by HLX52_03480.
- MNXM8 + H2O + MNXM479 => 2 MNXM1 + MNXM10 + MNXM735208 in the cytosol_9. MNXR95004_c9, encoded by HLX52_11470.
- MNXM1 + MNXM10 + MNXM69 => MNXM8 + MNXM222 in the cytosol_9. MNXR100331_c9, encoded by HLX52_08850.
- MNXM735438 + MNXM222 => MNXM732620 + MNXM69 in the cytosol_9. MNXR100338_c9, encoded by HLX52_14220.
- MNXM1 + 2 MNXM69 => MNXM13 + MNXM475 in the cytosol_9. MNXR100303_c9, no gene assigned.
- MNXM13 + MNXM1105983 => MNXM1 + MNXM737371 in the cytosol_9. MNXR108735_c9, encoded by HLX52_04010.
- MNXM1 + MNXM1103847 => MNXM13 + MNXM664 in the cytosol_9. MNXR95270_c9, no gene assigned.
- H2O + MNXM13 => MNXM1 + MNXM60 in the cytosol_9. MNXR100482_c9, encoded by HLX52_09885 (can also be spontaneous).
- MNXM1 + 2 MNXM23 => MNXM13 + MNXM1103847 in the cytosol_9. MNXR146819_c9, encoded by HLX52_04475.
- MNXM13 + MNXM92663 => MNXM1 + MNXM20 + MNXM256 in the cytosol_9. MNXR102244_c9, encoded by HLX52_04475.
- MNXM1 + MNXM23 + MNXM256 => MNXM13 + MNXM148281 in the cytosol_9. MNXR95272_c9, encoded by HLX52_03080.
- H2O + MNXM3 + MNXM13 + MNXM117 => 2 MNXM1 + MNXM9 + MNXM40333 + MNXM1122 in the cytosol_9. MNXR124092_c9, encoded by HLX52_05735 and HLX52_12045.
- 3 MNXM1 + H2O + MNXM1122 => 2 MNXM13 + 2 MNXM729302 in the cytosol_9. MNXR95786_c9, encoded by HLX52_08395 and HLX52_08400.
- H2O + 2 MNXM3 + MNXM13 + MNXM729302 => 3 MNXM1 + MNXM9 + 2 MNXM40333 + MNXM138 in the cytosol_9. MNXR96884_c9, encoded by HLX52_06815.
- MNXM1108206 + MNXM138 => MNXM1 + MNXM9 + MNXM465 in the cytosol_9. MNXR192558_c9, encoded by HLX52_08640 or HLX52_10290.
- 2 MNXM1 + MNXM1105936 + MNXM1093834 => MNXM1105762 + MNXM1093833 in the cytosol_9. MNXR154232_c9, encoded by HLX52_06085 or HLX52_11615.
- H2O + MNXM1093833 => MNXM1091826 in the cytosol_9. MNXR156090_c9, encoded by HLX52_04130.
- MNXM8 + MNXM1091826 => MNXM1 + MNXM10 + MNXM1091904 in the cytosol_9. MNXR158005_c9, encoded by HLX52_04130.
- MNXM727276 + MNXM1091904 => MNXM1104266 + MNXM1094015 in the cytosol_9. MNXR159024_c9, encoded by HLX52_04135.
- 2 MNXM1 + MNXM1105936 + MNXM1094015 => MNXM1105762 + MNXM1094014 in the cytosol_9. MNXR154234_c9, encoded by HLX52_06085 or HLX52_11615.
- H2O + MNXM1094014 => MNXM1091831 in the cytosol_9. MNXR156092_c9, encoded by HLX52_04130.
- MNXM8 + MNXM1091831 => MNXM1 + MNXM10 + MNXM1091908 in the cytosol_9. MNXR158007_c9, encoded by HLX52_04130.
- MNXM727276 + MNXM1091908 => MNXM1104266 + MNXM1094001 in the cytosol_9. MNXR159031_c9, encoded by HLX52_04135.
- 2 MNXM1 + MNXM1105936 + MNXM1094001 => MNXM1105762 + MNXM1094000 in the cytosol_9. MNXR154236_c9, encoded by HLX52_06085 or HLX52_11615.
- H2O + MNXM1094000 => MNXM1091828 in the cytosol_9. MNXR156094_c9, encoded by HLX52_04130.
- MNXM8 + MNXM1091828 => MNXM1 + MNXM10 + MNXM1091906 in the cytosol_9. MNXR158009_c9, encoded by HLX52_04130.
- MNXM727276 + MNXM1091906 => MNXM1104266 + MNXM1093699 in the cytosol_9. MNXR159039_c9, encoded by HLX52_04135.
- 2 MNXM1 + MNXM1105936 + MNXM1093699 => MNXM1105762 + MNXM1093698 in the cytosol_9. MNXR154238_c9, encoded by HLX52_06085 or HLX52_11615.
- H2O + MNXM1093698 => MNXM1091825 in the cytosol_9. MNXR156096_c9, encoded by HLX52_04130.
- MNXM8 + MNXM1091825 => MNXM1 + MNXM10 + MNXM1091903 in the cytosol_9. MNXR158011_c9, encoded by HLX52_04130.
- MNXM727276 + MNXM1091903 => MNXM1104266 + MNXM1104563 in the cytosol_9. MNXR159048_c9, encoded by HLX52_04135.
- 8 MNXM1 + 6 MNXM738702 + MNXM1104266 + 3 MNXM1106093 => 2 H2O + 6 MNXM5 + 3 MNXM13 + 4 MNXM727276 + MNXM750 in the cytosol_9. MNXR191069_c9, encoded by HLX52_12565.
- MNXM13 + MNXM735018 => MNXM1 + MNXM20 + MNXM1024 in the cytosol_9. MNXR152935_c9_r, no gene assigned.
- MNXM148281 + MNXM1024 => MNXM256 + MNXM730606 in the cytosol_9. MNXR154211_c9, encoded by HLX52_01610 or HLX52_03080.
- MNXM1 + MNXM23 + MNXM256 => MNXM13 + MNXM1705 in the cytosol_9. MNXR102428_c9, encoded by HLX52_01610 and HLX52_04475 or HLX52_09340 and HLX52_09335.
- MNXM1 + MNXM13 + MNXM1104270 => MNXM1104451 in the cytosol_9. MNXR190384_c9_r, encoded by HLX52_03075.
- MNXM1104451 => MNXM1 + MNXM13 + MNXM1104270 in the cytosol_9. MNXR190384_c9, encoded by HLX52_03075.
- MNXM1105762 + MNXM1104270 => MNXM1 + MNXM1104300 + MNXM1105937 in the cytosol_9. MNXR192395_c9, encoded by HLX52_11615.
- H2O + MNXM1105937 => 2 MNXM1 + MNXM728294 + MNXM1105928 in the cytosol_9. MNXR192649_c9, encoded by HLX52_01985 or HLX52_02760.
- H2O + MNXM1105928 => MNXM9 + MNXM270 in the cytosol_9. MNXR192637_c9, encoded by HLX52_06935 or HLX52_14150.
- MNXM3 + MNXM270 => MNXM1 + MNXM40333 + MNXM1105928 in the cytosol_9. MNXR192610_c9, encoded by HLX52_04950.
- MNXM3 + MNXM1105928 => MNXM11 + MNXM1105937 in the cytosol_9. MNXR192639_c9, encoded by HLX52_04950.
- MNXM1 + MNXM1106160 + MNXM1105937 => MNXM1105762 + MNXM1104633 in the cytosol_9. MNXR192393_c9, encoded by HLX52_11615.
- MNXM1 + MNXM738702 + MNXM1104633 => MNXM5 + MNXM1106160 in the cytosol_9. MNXR152845_c9, encoded by HLX52_06295 or HLX52_06320.
- MNXM8 + MNXM1106160 => MNXM1 + MNXM10 + MNXM1104633 in the cytosol_9. MNXR152824_c9, encoded by HLX52_09270.
- MNXM1 + MNXM10 + MNXM729302 + MNXM69 => MNXM8 + H2O + MNXM29 in the cytosol_9. MNXR106492_c9, encoded by HLX52_13040.
- H2O + MNXM735438 + MNXM29 => MNXM1 + MNXM729302 + MNXM732620 + MNXM69 in the cytosol_9. MNXR100352_c9, encoded by HLX52_05500.
- 2 MNXM1 + MNXM1105936 + MNXM1094013 => MNXM1105762 + MNXM1094012 in the cytosol_9. MNXR154233_c9, encoded by HLX52_06085 or HLX52_11615.
- H2O + MNXM1094012 => MNXM1091830 in the cytosol_9. MNXR156091_c9, encoded by HLX52_04130.
- MNXM8 + MNXM1091830 => MNXM1 + MNXM10 + MNXM1091907 in the cytosol_9. MNXR158006_c9, encoded by HLX52_04130.
- MNXM727276 + MNXM1091907 => MNXM1104266 + MNXM1093997 in the cytosol_9. MNXR159030_c9, encoded by HLX52_04135.
- 2 MNXM1 + MNXM1105936 + MNXM1093997 => MNXM1105762 + MNXM1093996 in the cytosol_9. MNXR154235_c9, encoded by HLX52_06085 or HLX52_11615.
- H2O + MNXM1093996 => MNXM1091827 in the cytosol_9. MNXR156093_c9, encoded by HLX52_04130.
- MNXM8 + MNXM1091827 => MNXM1 + MNXM10 + MNXM1091905 in the cytosol_9. MNXR158008_c9, encoded by HLX52_04130.
- MNXM727276 + MNXM1091905 => MNXM1104266 + MNXM1094026 in the cytosol_9. MNXR159038_c9, encoded by HLX52_04135.
- 2 MNXM1 + MNXM1105936 + MNXM1094026 => MNXM1105762 + MNXM1094025 in the cytosol_9. MNXR154237_c9, encoded by HLX52_06085 or HLX52_11615.
- H2O + MNXM1094025 => MNXM1091834 in the cytosol_9. MNXR156095_c9, encoded by HLX52_04130.
- MNXM8 + MNXM1091834 => MNXM1 + MNXM10 + MNXM1091909 in the cytosol_9. MNXR158010_c9, encoded by HLX52_04130.
- MNXM727276 + MNXM1091909 => MNXM1104266 + MNXM1093998 in the cytosol_9. MNXR159047_c9, encoded by HLX52_04135.
- 2 MNXM1 + MNXM1105936 + MNXM1093998 => MNXM1105762 + MNXM1092710 in the cytosol_9. MNXR154239_c9, encoded by HLX52_06085 or HLX52_11615.
- H2O + MNXM1092710 => MNXM1 + MNXM727276 + MNXM736095 in the cytosol_9. MNXR155290_c9, no gene assigned.
- 2 MNXM1 + MNXM1105936 + MNXM1091996 => MNXM1105762 + MNXM1091994 in the cytosol_9. MNXR154240_c9, encoded by HLX52_06085.
- H2O + MNXM1091994 => MNXM1091758 in the cytosol_9. MNXR156097_c9, encoded by HLX52_04130.
- MNXM8 + MNXM1091758 => MNXM1 + MNXM10 + MNXM1091860 in the cytosol_9. MNXR158012_c9, encoded by HLX52_04130.
- MNXM727276 + MNXM1091860 => MNXM1104266 + MNXM1091952 in the cytosol_9. MNXR159054_c9, encoded by HLX52_04135.
- 2 MNXM1 + MNXM1105936 + MNXM1091952 => MNXM1105762 + MNXM1091951 in the cytosol_9. MNXR154241_c9, encoded by HLX52_06085.
- H2O + MNXM1091951 => MNXM1091757 in the cytosol_9. MNXR156098_c9, encoded by HLX52_04130.
- H2O + MNXM1091757 => MNXM1 + MNXM727276 + MNXM1091756 in the cytosol_9. MNXR158066_c9, no gene assigned.
- MNXM1 + MNXM1105936 + MNXM1092827 => MNXM1105762 + MNXM1092825 in the cytosol_9. MNXR154245_c9, encoded by HLX52_06085.
- MNXM1105762 + MNXM1092825 => MNXM1 + MNXM1105936 + MNXM1092827 in the cytosol_9. MNXR154245_c9_r, encoded by HLX52_06085.
- MNXM1105936 + MNXM4868 => MNXM1105762 + MNXM1094429 in the cytosol_9. MNXR154242_c9, encoded by HLX52_06085.
- MNXM1105762 + MNXM1094429 => MNXM1105936 + MNXM4868 in the cytosol_9. MNXR154242_c9_r, encoded by HLX52_06085.
- MNXM1105936 + MNXM1106135 => MNXM1105762 + MNXM1093111 in the cytosol_9. MNXR154243_c9, encoded by HLX52_06085.
- MNXM1105762 + MNXM1093111 => MNXM1105936 + MNXM1106135 in the cytosol_9. MNXR154243_c9_r, encoded by HLX52_06085.
- MNXM1105936 + MNXM2290 => MNXM1105762 + MNXM1094269 in the cytosol_9. MNXR154244_c9, encoded by HLX52_06085.
- MNXM1105762 + MNXM1094269 => MNXM1105936 + MNXM2290 in the cytosol_9. MNXR154244_c9_r, encoded by HLX52_06085.
- MNXM1105936 + MNXM1105956 => MNXM1105762 + MNXM1093491 in the cytosol_9. MNXR154246_c9, encoded by HLX52_06085.
- MNXM1105762 + MNXM1093491 => MNXM1105936 + MNXM1105956 in the cytosol_9. MNXR154246_c9_r, encoded by HLX52_06085.
- MNXM1105936 + MNXM1093138 => MNXM1105762 + MNXM1093137 in the cytosol_9. MNXR154247_c9, encoded by HLX52_06085.
- MNXM1105762 + MNXM1093137 => MNXM1105936 + MNXM1093138 in the cytosol_9. MNXR154247_c9_r, encoded by HLX52_06085.
- MNXM1105936 + MNXM1094273 => MNXM1105762 + MNXM1094272 in the cytosol_9. MNXR154248_c9, encoded by HLX52_06085.
- MNXM1105762 + MNXM1094272 => MNXM1105936 + MNXM1094273 in the cytosol_9. MNXR154248_c9_r, encoded by HLX52_06085.
- 2 MNXM1 + MNXM1105936 + MNXM1094074 => MNXM1105762 + MNXM1094073 in the cytosol_9. MNXR154249_c9, encoded by HLX52_06085.
- MNXM1105762 + MNXM1094073 => 2 MNXM1 + MNXM1105936 + MNXM1094074 in the cytosol_9. MNXR154249_c9_r, encoded by HLX52_06085.
- MNXM1103616 + MNXM1105936 => MNXM1105762 + MNXM1104717 in the cytosol_9. MNXR192172_c9, encoded by HLX52_06085 or HLX52_09270 or HLX52_11615.
- MNXM1 + MNXM738702 + MNXM1104717 => MNXM5 + MNXM1103616 in the cytosol_9. MNXR149721_c9, encoded by HLX52_06295 or HLX52_06320.
- H2O + MNXM1103616 => MNXM1 + MNXM727276 + MNXM1653 in the cytosol_9. MNXR190992_c9, encoded by HLX52_08670.
- MNXM3 + MNXM727276 + MNXM1653 => MNXM11 + MNXM728294 + MNXM1103616 in the cytosol_9. MNXR189291_c9, no gene assigned.
- MNXM1 + MNXM1103616 + MNXM1105937 => MNXM1105762 + MNXM1104717 in the cytosol_9. MNXR192173_c9, encoded by HLX52_11615.
- MNXM1 + MNXM10 + MNXM1104717 => MNXM8 + MNXM1103616 in the cytosol_9. MNXR151211_c9, encoded by HLX52_05350.
- MNXM26 + MNXM1103616 => MNXM1104266 + MNXM1653 in the cytosol_9. MNXR188245_c9_r, encoded by HLX52_09920 or HLX52_12100.
- MNXM1104266 + MNXM353 => MNXM727276 + MNXM739518 in the cytosol_9. MNXR145260_c9, encoded by HLX52_11370.
- MNXM727276 + MNXM725895 => MNXM740692 + MNXM4930 in the cytosol_9. MNXR152615_c9, no gene assigned.
- MNXM740692 + MNXM4930 => MNXM727276 + MNXM725895 in the cytosol_9. MNXR152615_c9_r, no gene assigned.
- MNXM725895 => H2O + MNXM728588 in the cytosol_9. MNXR152639_c9, encoded by HLX52_06500 or HLX52_07635.
- MNXM1 + MNXM738702 + MNXM728588 => MNXM5 + MNXM90185 in the cytosol_9. MNXR97868_c9, no gene assigned.
- H2O + MNXM5 + MNXM75 => 2 MNXM1 + MNXM738702 + MNXM26 in the cytosol_9. MNXR95750_c9, encoded by HLX52_11470.
- MNXM1 + MNXM1105936 + MNXM1093136 => MNXM1105762 + MNXM1093135 in the cytosol_9. MNXR154250_c9, encoded by HLX52_06085.
- MNXM1105762 + MNXM1093135 => MNXM1 + MNXM1105936 + MNXM1093136 in the cytosol_9. MNXR154250_c9_r, encoded by HLX52_06085.
- MNXM1105936 + MNXM735506 => 2 MNXM1 + MNXM1105762 + MNXM1093301 in the cytosol_9. MNXR154251_c9, encoded by HLX52_06085.